One subsystem of 818.1357 (emmamglass/ProbioticsAndWomensHealth), a genome-scale metabolic model of Bacteroides thetaiotaomicron: 17 reactions and 10 genes.
The model file names no subsystems; reactions are grouped by the subsystem or pathway that their identifiers have in BiGG, VMH, KEGG or MetaCyc, so a group may be only a fragment of its pathway.
Identifiers like bth:BT_1857 are KEGG genes, often of other species, which seem to stand in for this genome's matching genes.

1. (2R,3S)-3-isopropylmalate:NAD+ oxidoreductase, EC 1.1.1.85
   3-Isopropylmalate + NAD <=> 2-isopropyl-3-oxosuccinate + NADH + H+  (cytosol)
   Genes: bth:BT_1857

2. (S)-2-acetolactate pyruvate-lyase (carboxylating), EC 2.2.1.6, 4.1.3.18
   2 Pyruvate + H+ => CO2 + (2S)-2-hydroxy-2-methyl-3-oxobutanoate  (cytosol)
   Genes: bth:BT_2077 or bth:BT_2076

3. (R)-2,3-Dihydroxy-3-methylbutanoate:NADP+ oxidoreductase (isomerizing), EC 1.1.1.86
   NADPH + H+ + (2S)-2-hydroxy-2-methyl-3-oxobutanoate <=> (2R)-2,3-dihydroxy-3-methylbutanoate + NADP  (cytosol)
   Genes: bth:BT_2074

4. (R)-2,3-Dihydroxy-3-methylbutanoate hydro-lyase, EC 4.2.1.9
   (2R)-2,3-dihydroxy-3-methylbutanoate => H2O + 3-Methyl-2-oxobutanoate  (cytosol)
   Genes: bth:BT_2078

5. 2-Isopropylmalate Synthase, EC 2.3.3.13, 4.1.3.12
   H2O + Acetyl-CoA + 3-Methyl-2-oxobutanoate => 2-Isopropylmalate + CoA + H+  (cytosol)
   Genes: ere:EUBREC_2332 or bth:BT_1861

6. Isopropylmalate Isomerase, EC 4.2.1.33
   2-Isopropylmalate <=> H2O + 2-Isopropylmaleate  (cytosol)
   Genes: bth:BT_1859 or bth:BT_1860

7. Isopropylmalate Isomerase, EC 4.2.1.33
   3-Isopropylmalate <=> 2-Isopropylmaleate + H2O  (cytosol)
   Genes: bth:BT_1859 or bth:BT_1860

8. (S)-2-Acetolactate methylmutase, EC 1.1.1.86, 5.4.99.3
   (2S)-2-hydroxy-2-methyl-3-oxobutanoate <=> 2-Oxo-3-hydroxyisovalerate  (cytosol)
   Genes: bth:BT_2074

9. (R)-2,3-Dihydroxy-3-methylbutanoate:NADP+ oxidoreductase, EC 1.1.1.86
   NADP + 2,3-Dihydroxy-isovalerate <=> NADPH + H+ + 2-Oxo-3-hydroxyisovalerate  (cytosol)
   Genes: bth:BT_2074

10. (R)-citramalate synthase, EC 2.3.1.182
   H2O + Pyruvate + Acetyl-CoA => D-Citramalate + CoA + H+  (cytosol)
   Genes: bth:BT_1858

11. (R)-2-Methylmalate Hydro-Lyase, EC 4.2.1.35
   D-Citramalate <=> H2O + Citraconate  (cytosol)
   Genes: bth:BT_1859 or bth:BT_1860

12. 2-methylmaleate hydratase
   Citraconate + H2O <=> D-erythro-3-Methylmalate  (cytosol)
   Genes: bth:BT_1859 or bth:BT_1860

13. (2R,3S)-3-methylmalate:NAD+ oxidoreductase, EC 1.1.1.85
   D-erythro-3-Methylmalate + NAD => 2-Oxobutyrate + NADH + CO2  (cytosol)
   Genes: bth:BT_1857

14. Acetolactate Synthase, EC 2.2.1.6
   Pyruvate + H+ + 2-Oxobutyrate <=> CO2 + 2-Aceto-2-hydroxybutanoate  (cytosol)
   Genes: bth:BT_2077 or bth:BT_2076

15. (S)-2-Aceto-2-hydroxybutanoate:NADP+ oxidoreductase (isomerizing), EC 1.1.1.86, 5.4.99.3
   2-Aceto-2-hydroxybutanoate <=> (R)-3-Hydroxy-3-methyl-2-oxopentanoate  (cytosol)
   Genes: bth:BT_2074

16. (R)-2,3-Dihydroxy-3-methylpentanoate:NADP+ oxidoreductase, EC 1.1.1.86
   2,3-Dihydroxy-3-methylvalerate + NADP <=> NADPH + H+ + (R)-3-Hydroxy-3-methyl-2-oxopentanoate  (cytosol)
   Genes: bth:BT_2074

17. Dihydroxy-Acid Dehydratase, EC 4.2.1.9
   2,3-Dihydroxy-3-methylvalerate => H2O + 3MOP  (cytosol)
   Genes: bth:BT_2078

Genes: bth:BT_1857, bth:BT_2077, bth:BT_2076, bth:BT_1858, bth:BT_2074, ere:EUBREC_2332, bth:BT_1861, bth:BT_1859, bth:BT_1860, bth:BT_2078

Subsystem: Valine, leucine and isoleucine biosynthesis